Path2Models BMID000000142087: Biotin metabolism
Organism: Bacillus thuringiensis serovar kurstaki str. HD73
17 reactions and 20 genes.
The model assigns no subsystems; reactions are grouped by the KEGG pathway of their KEGG reaction, so a group may be only a fragment of its pathway. Arrows are two-way because the pipeline did not curate directions.

1. Biotinyl-5'-AMP:apo-[carboxylase] ligase (AMP-forming) (MNXR48741_i), EC 6.3.4.10, 6.3.4.11, 6.3.4.15, 6.3.4.9
   H(+) + AMP + Holo-[carboxylase] <=> biotinyl-5'-AMP + Apo-[carboxylase]  (intracellular)
   Genes: HD73_1770

2. biotin:CoA ligase (AMP-forming) (MNXR934_i), EC 6.2.1.11, 6.3.4.10, 6.3.4.11, 6.3.4.15, 6.3.4.9
   H(+) + ATP + biotin <=> diphosphate(3-) + biotinyl-5'-AMP  (intracellular)
   Genes: HD73_1770

3. 7,8-Diaminononanoate:carbon-dioxide cyclo-ligase (MNXR1455_i), EC 6.3.3.3
   3 H(+) + dethiobiotin(1-) + ADP + phosphate <=> 7,8-diaminononanoate cation + CO(2) + ATP  (intracellular)
   Genes: HD73_4420

4. 6-Carboxyhexanoyl-CoA:L-alanine C-carboxyhexanoyltransferase (decarboxylating) (MNXR733_i), EC 2.3.1.47
   H(+) + L-alanine zwitterion + pimeloyl-CoA(5-) <=> 8-amino-7-oxononanoic acid zwitterion + CoA + CO(2)  (intracellular)
   Genes: HD73_4419

5. S-Adenosyl-L-methionine:8-amino-7-oxononanoate aminotransferase (MNXR700_i), EC 2.6.1.62
   8-amino-7-oxononanoic acid zwitterion + S-adenosyl-L-methionine <=> 7,8-diaminononanoate cation + S-adenosyl-4-methylthio-2-oxobutanoate  (intracellular)
   Genes: HD73_4421

6. RXN-11484.c (MNXR61376_i), EC 2.3.1.47
   8-amino-7-oxononanoic acid zwitterion + CO(2) + holo-[acyl-carrier protein] <=> Pimelyl-[acyl-carrier protein] + L-alanine zwitterion  (intracellular)
   Genes: HD73_4419

7. pimelyl-[acyl-carrier protein] methyl ester hydrolase (MNXR9407_i), EC 3.1.1.85
   Pimelyl-[acyl-carrier protein] + methanol <=> Pimelyl-[acyl-carrier protein] methyl ester + H2O  (intracellular)
   Genes: HD73_4418

8. pimelyl-[acyl-carrier protein]-methyl-ester:NADP+ oxidoreductase (MNXR61374_i), EC 1.3.1.10
   H(+) + NADPH + Enoylpimeloyl-[acp] methyl ester <=> Pimelyl-[acyl-carrier protein] methyl ester + NADP(+)  (intracellular)
   Genes: HD73_1447

9. 3-hydroxyglutaryl-[acp]-methyl-ester:NADP+ oxidoreductase (MNXR61368_i), EC 1.1.1.100
   H(+) + NADPH + 3-Ketoglutaryl-[acp] methyl ester <=> NADP(+) + 3-Hydroxyglutaryl-[acp] methyl ester  (intracellular)
   Genes: HD73_0162 or HD73_1216 or HD73_2123 or HD73_3590 or HD73_3827 or HD73_4071 or HD73_4136 or HD73_4918

10. 3-hydroxyglutaryl-[acp]-methyl-ester hydro-lyase (MNXR61369_i), EC 4.2.1.59
   H2O + Enoylglutaryl-[acp] methyl ester <=> 3-Hydroxyglutaryl-[acp] methyl ester  (intracellular)
   Genes: HD73_3077 or HD73_5684

11. glutaryl-[acp]-methyl-ester:NADP+ oxidoreductase (MNXR61370_i), EC 1.3.1.10
   H(+) + NADPH + Enoylglutaryl-[acp] methyl ester <=> NADP(+) + Glutaryl-[acp] methyl ester  (intracellular)
   Genes: HD73_1447

12. glutaryl-[acp]-methyl-ester:malonyl-[acyl-carrier protein] C-acyltransferase (decarboxylating) (MNXR61371_i), EC 2.3.1.179, 2.3.1.41
   CO(2) + holo-[acyl-carrier protein] + 3-Ketopimeloyl-[acp] methyl ester <=> carboxyacetyl-[acyl-carrier protein] + Glutaryl-[acp] methyl ester  (intracellular)
   Genes: HD73_1110 or HD73_1405

13. S-adenosyl-L-methionine:malonyl-CoA O-methyltransferase (MNXR61181_i), EC 2.1.1.197
   H(+) + S-adenosyl-L-homocysteine + Malonyl-[acp] methyl ester <=> S-adenosyl-L-methionine + carboxyacetyl-[acyl-carrier protein]  (intracellular)
   Genes: HD73_4417

14. dethiobiotin:sulfur sulfurtransferase (MNXR59220_i), EC 2.8.1.6
   2 H(+) + dethiobiotin(1-) + 2 S-adenosyl-L-methionine + 2 e(-) + a sulfur acceptor <=> biotin + 2 5'-deoxyadenosine + 2 L-methionine zwitterion  (intracellular)
   Genes: HD73_4416

15. malonyl-[acyl-carrier protein]-methyl-ester:malonyl-[acyl-carrier protein] C-acyltransferase (MNXR61367_i), EC 2.3.1.179, 2.3.1.41
   CO(2) + holo-[acyl-carrier protein] + 3-Ketoglutaryl-[acp] methyl ester <=> carboxyacetyl-[acyl-carrier protein] + Malonyl-[acp] methyl ester  (intracellular)
   Genes: HD73_1110 or HD73_1405

16. 3-hydroxypimeloyl-[acp]-methyl-ester:NADP+ oxidoreductase (MNXR61372_i), EC 1.1.1.100
   H(+) + NADPH + 3-Ketopimeloyl-[acp] methyl ester <=> NADP(+) + 3-Hydroxypimeloyl-[acp] methyl ester  (intracellular)
   Genes: HD73_0162 or HD73_1216 or HD73_2123 or HD73_3590 or HD73_3827 or HD73_4071 or HD73_4136 or HD73_4918

17. 3-hydroxypimeloyl-[acp]-methyl-ester hydro-lyase (MNXR61373_i), EC 4.2.1.59
   H2O + Enoylpimeloyl-[acp] methyl ester <=> 3-Hydroxypimeloyl-[acp] methyl ester  (intracellular)
   Genes: HD73_3077 or HD73_5684

Genes: HD73_1770, HD73_4416, HD73_4420, HD73_4421, HD73_4419, HD73_4418, HD73_4417, HD73_0162, HD73_1216, HD73_2123, HD73_3590, HD73_3827, HD73_4071, HD73_4136, HD73_4918, HD73_3077, HD73_5684, HD73_1447, HD73_1110, HD73_1405